Metabolic pathways - Candidatus Borrelia fainii (part 2 of 2)
KEGG pathway bfai01100
Organism: Candidatus Borrelia fainii (Prokaryotes > Bacteria > Spirochaetota > Borrelia)
Projected from a reference pathway through KEGG orthologs, so not all of it need apply to this organism.

## Further reactions
Acetyl phosphate <=> Acetate. Acetyl phosphate + H2O <=> Acetate + Orthophosphate (R00317, EC 3.6.1.7). Catalysed by acylphosphatase: acyP (BOFE_10310).
Pyruvate <=> (S)-Lactate. (S)-Lactate + NAD+ <=> Pyruvate + NADH + H+ (R00703, EC 1.1.1.27). Catalysed by L-lactate dehydrogenase: ldh (BOFE_07690).
D-Alanine <=> D-Alanyl-D-alanine. ATP + 2 D-Alanine <=> ADP + Orthophosphate + D-Alanyl-D-alanine (R01150, EC 6.3.2.4). Catalysed by D-alanine-D-alanine ligase: ddl (BOFE_06620).
Phosphoenolpyruvate <=> Pyruvate. Nucleoside triphosphate + Pyruvate <=> NDP + Phosphoenolpyruvate (R02320, EC 2.7.1.40). Catalysed by pyruvate kinase: pyk.
D-Fructose 6-phosphate <=> D-Fructose 1,6-bisphosphate. Diphosphate + D-Fructose 6-phosphate <=> Orthophosphate + D-Fructose 1,6-bisphosphate (R00764, EC 2.7.1.90). Catalysed by diphosphate-dependent phosphofructokinase: pfp (BOFE_08310).
GTP <=> Guanosine 3'-diphosphate 5'-triphosphate. ATP + GTP <=> AMP + Guanosine 3'-diphosphate 5'-triphosphate (R00429, EC 2.7.6.5). Catalysed by GTP diphosphokinase / guanosine-3',5'-bis(diphosphate) 3'-diphosphatase: spoT (BOFE_06640).
Guanosine 3',5'-bis(diphosphate) <=> GDP. Guanosine 3',5'-bis(diphosphate) + H2O <=> GDP + Diphosphate (R00336, EC 3.1.7.2). Catalysed by GTP diphosphokinase / guanosine-3',5'-bis(diphosphate) 3'-diphosphatase: spoT.
GDP <=> GTP. GTP + Pyruvate <=> GDP + Phosphoenolpyruvate (R00430, EC 2.7.1.40). Catalysed by pyruvate kinase: pyk.
GTP <=> 3',5'-Cyclic GMP. GTP <=> 3',5'-Cyclic GMP + Diphosphate (R00434, EC 4.6.1.1). Catalysed by adenylate cyclase, class 2: BOFE_01510.
Guanine <=> GMP. GMP + Diphosphate <=> Guanine + 5-Phospho-alpha-D-ribose 1-diphosphate (R01229, EC 2.4.2.8). Catalysed by hypoxanthine phosphoribosyltransferase: hpt (BOFE_04430).
Xanthine <=> Xanthosine 5'-phosphate. Xanthosine 5'-phosphate + Diphosphate <=> Xanthine + 5-Phospho-alpha-D-ribose 1-diphosphate (R02142, EC 2.4.2.8). Catalysed by hypoxanthine phosphoribosyltransferase: hpt.
dGTP <=> dGMP. dGTP + H2O <=> dGMP + Diphosphate (R01855, EC 3.6.1.-). Catalysed by XTP/dITP diphosphohydrolase: BOFE_06130.
Tetrahydrofolate <=> 10-Formyltetrahydrofolate. L-Methionyl-tRNA + 10-Formyltetrahydrofolate <=> Tetrahydrofolate + N-Formylmethionyl-tRNA (R03940, EC 2.1.2.9). Catalysed by methionyl-tRNA formyltransferase: fmt (BOFE_07900).
Adenosine <=> Adenine. Adenosine + Orthophosphate <=> Adenine + alpha-D-Ribose 1-phosphate (R01561, EC 2.4.2.1). Catalysed by purine-nucleoside/S-methyl-5'-thioadenosine phosphorylase / adenosine deaminase: BOFE_03930.
AMP <=> Adenine. AMP + Diphosphate <=> Adenine + 5-Phospho-alpha-D-ribose 1-diphosphate (R00190, EC 2.4.2.7). Catalysed by adenine phosphoribosyltransferase: apt (BOFE_00810).
ATP <=> 3',5'-Cyclic AMP. ATP <=> 3',5'-Cyclic AMP + Diphosphate (R00089, EC 4.6.1.1). Catalysed by adenylate cyclase, class 2: BOFE_01510.
dATP <=> dADP. dATP + Pyruvate <=> dADP + Phosphoenolpyruvate (R01138, EC 2.7.1.40). Catalysed by pyruvate kinase: pyk.
dADP <=> dAMP. ATP + dAMP <=> ADP + dADP (R01547, EC 2.7.4.3). Catalysed by adenylate kinase: adk.
Hydrogen sulfide <=> Sulfur. Hydrogen sulfide + NAD+ <=> Sulfur + NADH + H+ (R10419, EC 1.8.1.18). Catalysed by CoA-dependent NAD(P)H sulfur oxidoreductase: cdr (BOFE_01460).
Hydrogen sulfide <=> Sulfur. Hydrogen sulfide + NADP+ <=> Sulfur + NADPH + H+ (R10438, EC 1.8.1.18). Catalysed by CoA-dependent NAD(P)H sulfur oxidoreductase: cdr.
1-(5'-Phosphoribosyl)-5-amino-4-imidazolecarboxamide <=> 5-Amino-4-imidazolecarboxyamide. 1-(5'-Phosphoribosyl)-5-amino-4-imidazolecarboxamide + Diphosphate <=> 5-Amino-4-imidazolecarboxyamide + 5-Phospho-alpha-D-ribose 1-diphosphate (R04378, EC 2.4.2.7). Catalysed by adenine phosphoribosyltransferase: apt.
Hypoxanthine <=> Adenine. Adenine + H2O <=> Hypoxanthine + Ammonia (R01244, EC 3.5.4.2). Catalysed by adenine deaminase: ade (BOFE_10210).
IMP <=> Hypoxanthine. IMP + Diphosphate <=> Hypoxanthine + 5-Phospho-alpha-D-ribose 1-diphosphate (R01132, EC 2.4.2.8). Catalysed by hypoxanthine phosphoribosyltransferase: hpt.
Dimethylallyl diphosphate <=> tRNA containing 6-isopentenyladenosine. Dimethylallyl diphosphate + tRNA adenine <=> Diphosphate + tRNA containing 6-isopentenyladenosine (R01122, EC 2.5.1.75). Catalysed by tRNA dimethylallyltransferase: miaA (BOFE_00360).
D-Fructose 1-phosphate <=> Glycerone phosphate. D-Fructose 1-phosphate <=> Glycerone phosphate + D-Glyceraldehyde (R02568, EC 4.1.2.13). Catalysed by fructose-bisphosphate aldolase, class II: fba.
D-Fructose 1-phosphate <=> D-Fructose 1,6-bisphosphate. ATP + D-Fructose 1-phosphate <=> ADP + D-Fructose 1,6-bisphosphate (R13203, EC 2.7.1.56). Catalysed by 1-phosphofructokinase: fruK (BOFE_02410).
D-Fructose <=> D-Fructose 1-phosphate. Protein N(pi)-phospho-L-histidine + D-Fructose <=> Protein histidine + D-Fructose 1-phosphate (R03232, EC 2.7.1.202). Catalysed by fructose PTS system EIIBC or EIIC component: BOFE_02420, BOFE_04560.
alpha-D-Glucose 6-phosphate <=> alpha-D-Glucose. Protein N(pi)-phospho-L-histidine + D-Glucose <=> Protein histidine + alpha-D-Glucose 6-phosphate (R02738, EC 2.7.1.199). Catalysed by sugar PTS system EIIA component: crr (BOFE_03070); maltose/glucose PTS system EIICB component: BOFE_02280, BOFE_07400, BOFE_10290, BOFE_10300.
CTP <=> CMP. CTP + H2O <=> CMP + Diphosphate (R00515, EC 3.6.1.-). Catalysed by nucleoside triphosphate pyrophosphatase: BOFE_07330.
Cytidine <=> Uridine. Cytidine + H2O <=> Uridine + Ammonia (R01878, EC 3.5.4.5). Catalysed by cytidine deaminase: cdd (BOFE_02530).
CMP <=> Cytidine. ATP + Cytidine <=> ADP + CMP (R00513, EC 2.7.1.48). Catalysed by uridine kinase: udk (BOFE_08360).
CMP <=> Cytidine. UTP + Cytidine <=> UDP + CMP (R00516). Catalysed by uridine kinase: udk.
CMP <=> Cytidine. GTP + Cytidine <=> GDP + CMP (R00517, EC 2.7.1.48). Catalysed by uridine kinase: udk.
CMP <=> Cytidine. dATP + Cytidine <=> dADP + CMP (R01548). Catalysed by uridine kinase: udk.
CMP <=> Cytidine. dGTP + Cytidine <=> dGDP + CMP (R02091). Catalysed by uridine kinase: udk.
CMP <=> Cytidine. dCTP + Cytidine <=> dCDP + CMP (R02371). Catalysed by uridine kinase: udk.
CMP <=> Cytidine. dUTP + Cytidine <=> dUDP + CMP (R02372). Catalysed by uridine kinase: udk.
CDP <=> CMP. ATP + CMP <=> ADP + CDP (R00512, EC 2.7.4.25). Catalysed by CMP/dCMP kinase: cmk2 (BOFE_00380), cmk1 (BOFE_07280).
dUDP <=> dUMP. ATP + dUMP <=> ADP + dUDP (R02098, EC 2.7.4.9). Catalysed by dTMP kinase: tmk.
L-Serine <=> 5,10-Methylenetetrahydromethanopterin. L-Serine + 5,6,7,8-Tetrahydromethanopterin <=> 5,10-Methylenetetrahydromethanopterin + Glycine + H2O (R09099, EC 2.1.2.1). Catalysed by glycine hydroxymethyltransferase: glyA.
Chitobiose <=> N-Acetyl-D-glucosamine. Chitobiose + H2O <=> 2 N-Acetyl-D-glucosamine (R00022, EC 3.2.1.52). Catalysed by beta-N-acetylhexosaminidase: BOFE_02510, BOFE_10150.
alpha-D-Ribose 1-phosphate <=> D-Ribose 5-phosphate (R01057, EC 5.4.2.2). Catalysed by phosphoglucomutase: BOFE_00060, BOFE_08470, BOFE_08580.
UMP <=> UTP. UTP + H2O <=> UMP + Diphosphate (R00662, EC 3.6.1.-). Catalysed by nucleoside triphosphate pyrophosphatase: BOFE_07330.
UMP <=> Uridine. UTP + Uridine <=> UDP + UMP (R00967). Catalysed by uridine kinase: udk.
UMP <=> Uridine. GTP + Uridine <=> GDP + UMP (R00968, EC 2.7.1.48). Catalysed by uridine kinase: udk.
UMP <=> Uridine. ITP + Uridine <=> IDP + UMP (R00970). Catalysed by uridine kinase: udk.
UMP <=> Uridine. dGTP + Uridine <=> dGDP + UMP (R01880). Catalysed by uridine kinase: udk.
UMP <=> Uridine. dTTP + Uridine <=> dTDP + UMP (R02097). Catalysed by uridine kinase: udk.
UMP <=> Uridine. dCTP + Uridine <=> dCDP + UMP (R02327). Catalysed by uridine kinase: udk.
UMP <=> Uridine. dUTP + Uridine <=> dUDP + UMP (R02332). Catalysed by uridine kinase: udk.
Thiamin diphosphate <=> Thiamin monophosphate. Thiamin diphosphate + H2O <=> Thiamin monophosphate + Orthophosphate (R00615, EC 3.6.1.-). Catalysed by ribosome biogenesis GTPase / thiamine phosphate phosphatase: rsgA.
Thiamin diphosphate <=> Thiamin triphosphate. Thiamin diphosphate + ADP <=> Thiamin triphosphate + AMP (R11319, EC 2.7.4.3). Catalysed by adenylate kinase: adk.
meso-2,6-Diaminoheptanedioate <=> UDP-N-acetylmuramoyl-L-alanyl-gamma-D-glutamyl-meso-2,6-diaminopimelate. ATP + UDP-N-acetylmuramoyl-L-alanyl-D-glutamate + meso-2,6-Diaminoheptanedioate <=> ADP + Orthophosphate + UDP-N-acetylmuramoyl-L-alanyl-gamma-D-glutamyl-meso-2,6-diaminopimelate (R02788, EC 6.3.2.13). Catalysed by UDP-N-acetylmuramoyl-L-alanyl-D-glutamate--2,6-diaminopimelate ligase: murE (BOFE_06610).
UDP-N-acetylmuramoyl-L-alanyl-gamma-D-glutamyl-meso-2,6-diaminopimelate <=> UDP-N-acetylmuramoyl-L-alanyl-D-glutamyl-6-carboxy-L-lysyl-D-alanyl-D-alanine. ATP + UDP-N-acetylmuramoyl-L-alanyl-gamma-D-glutamyl-meso-2,6-diaminopimelate + D-Alanyl-D-alanine <=> ADP + Orthophosphate + UDP-N-acetylmuramoyl-L-alanyl-D-glutamyl-6-carboxy-L-lysyl-D-alanyl-D-alanine (R04617, EC 6.3.2.10). Catalysed by UDP-N-acetylmuramoyl-tripeptide--D-alanyl-D-alanine ligase: murF (BOFE_05550).
UDP-N-acetylmuramoyl-L-alanyl-D-glutamyl-6-carboxy-L-lysyl-D-alanyl-D-alanine <=> Undecaprenyl-diphospho-N-acetylmuramoyl-L-alanyl-D-glutamyl-meso-2,6-diaminopimeloyl-D-alanyl-D-alanine. UDP-N-acetylmuramoyl-L-alanyl-D-glutamyl-6-carboxy-L-lysyl-D-alanyl-D-alanine + di-trans,poly-cis-Undecaprenyl phosphate <=> UMP + Undecaprenyl-diphospho-N-acetylmuramoyl-L-alanyl-D-glutamyl-meso-2,6-diaminopimeloyl-D-alanyl-D-alanine (R05630, EC 2.7.8.13). Catalysed by phospho-N-acetylmuramoyl-pentapeptide-transferase: mraY (BOFE_05560).
Undecaprenyl-diphospho-N-acetylmuramoyl-L-alanyl-D-glutamyl-meso-2,6-diaminopimeloyl-D-alanyl-D-alanine <=> Undecaprenyl-diphospho-N-acetylmuramoyl-(N-acetylglucosamine)-L-alanyl-D-glutamyl-meso-2,6-diaminopimeloyl-D-alanyl-D-alanine. Undecaprenyl-diphospho-N-acetylmuramoyl-L-alanyl-D-glutamyl-meso-2,6-diaminopimeloyl-D-alanyl-D-alanine + UDP-N-acetyl-alpha-D-glucosamine <=> Undecaprenyl-diphospho-N-acetylmuramoyl-(N-acetylglucosamine)-L-alanyl-D-glutamyl-meso-2,6-diaminopimeloyl-D-alanyl-D-alanine + UDP (R05032, EC 2.4.1.227). Catalysed by UDP-N-acetylglucosamine--N-acetylmuramyl-(pentapeptide) pyrophosphoryl-undecaprenol N-acetylglucosamine transferase: murG (BOFE_01080).
Nicotinate D-ribonucleotide <=> Nicotinate. Nicotinate D-ribonucleotide + Diphosphate + ADP + Orthophosphate <=> Nicotinate + 5-Phospho-alpha-D-ribose 1-diphosphate + ATP + H2O + H+ (R01724, EC 6.3.4.21). Catalysed by nicotinate phosphoribosyltransferase: pncB (BOFE_02370).
Nicotinate <=> Nicotinamide. Nicotinamide + H2O <=> Nicotinate + Ammonia (R01268, EC 3.5.1.19). Catalysed by nicotinamidase/pyrazinamidase: BOFE_10800.
NAD+ <=> NADP+. ATP + NAD+ <=> ADP + NADP+ (R00104, EC 2.7.1.23). Catalysed by NAD+ kinase: nadK (BOFE_05470).
dGDP <=> dGTP. dGTP + Pyruvate <=> dGDP + Phosphoenolpyruvate (R01858, EC 2.7.1.40). Catalysed by pyruvate kinase: pyk.
dCDP <=> dCMP. ATP + dCMP <=> ADP + dCDP (R01665, EC 2.7.4.25). Catalysed by CMP/dCMP kinase: cmk2, cmk1.
L-Alanine <=> D-Alanine (R00401, EC 5.1.1.1). Catalysed by alanine racemase: alr (BOFE_07010).
L-Citrulline <=> L-Arginine. L-Arginine + H2O <=> L-Citrulline + Ammonia (R00552, EC 3.5.3.6). Catalysed by arginine deiminase: arcA (BOFE_00140).
Pyridoxamine phosphate <=> Pyridoxamine. ATP + Pyridoxamine <=> ADP + Pyridoxamine phosphate (R02493, EC 2.7.1.35). Catalysed by pyridoxine kinase: BOFE_00910.
Thymidine <=> dTMP. ATP + Thymidine <=> ADP + dTMP (R01567, EC 2.7.1.21). Catalysed by thymidine kinase: BOFE_00660.
dTTP <=> dTMP. dTTP + H2O <=> dTMP + Diphosphate (R11323, EC 3.6.1.-). Catalysed by nucleoside triphosphate pyrophosphatase: BOFE_07330.
Maltose <=> D-Glucose. Amylose + n D-Glucose <=> n Maltose (R05196, EC 2.4.1.25). Catalysed by 4-alpha-glucanotransferase: malQ.
Propanoate <=> Propanoyl phosphate. ATP + Propanoate <=> ADP + Propanoyl phosphate (R01353, EC 2.7.2.1). Catalysed by acetate kinase: ackA.
D-Tagatose 6-phosphate <=> D-Tagatose 1,6-bisphosphate. D-Tagatose 6-phosphate + ATP <=> D-Tagatose 1,6-bisphosphate + ADP (R03236, EC 2.7.1.11). Catalysed by 6-phosphofructokinase 1: pfkA.
D-Tagatose 6-phosphate <=> D-Tagatose 1,6-bisphosphate. CTP + D-Tagatose 6-phosphate <=> CDP + D-Tagatose 1,6-bisphosphate (R03237, EC 2.7.1.11). Catalysed by 6-phosphofructokinase 1: pfkA.
D-Tagatose 6-phosphate <=> D-Tagatose 1,6-bisphosphate. UTP + D-Tagatose 6-phosphate <=> UDP + D-Tagatose 1,6-bisphosphate (R03238, EC 2.7.1.11). Catalysed by 6-phosphofructokinase 1: pfkA.
D-Tagatose 6-phosphate <=> D-Tagatose 1,6-bisphosphate. ITP + D-Tagatose 6-phosphate <=> IDP + D-Tagatose 1,6-bisphosphate (R03239, EC 2.7.1.11). Catalysed by 6-phosphofructokinase 1: pfkA.
3'-Phosphoadenylyl sulfate <=> Adenylyl sulfate. 3'-Phosphoadenylyl sulfate + H2O <=> Adenylyl sulfate + Orthophosphate (R00508, EC 3.1.3.7). Catalysed by bifunctional oligoribonuclease and PAP phosphatase NrnA: BOFE_02520.
sn-Glycerol 3-phosphate <=> Glycerone phosphate. sn-Glycerol 3-phosphate + NAD+ <=> Glycerone phosphate + NADH + H+ (R00842, EC 1.1.1.94). Catalysed by glycerol-3-phosphate dehydrogenase (NAD(P)+): BOFE_04950.
sn-Glycerol 3-phosphate <=> Glycerone phosphate. sn-Glycerol 3-phosphate + NADP+ <=> Glycerone phosphate + NADPH + H+ (R00844, EC 1.1.1.94). Catalysed by glycerol-3-phosphate dehydrogenase (NAD(P)+): BOFE_04950.
sn-Glycerol 3-phosphate <=> Glycerol. ATP + Glycerol <=> ADP + sn-Glycerol 3-phosphate (R00847, EC 2.7.1.30). Catalysed by glycerol kinase: glpK (BOFE_06210).
sn-Glycerol 3-phosphate <=> Glycerone phosphate. sn-Glycerol 3-phosphate + FAD <=> Glycerone phosphate + FADH2 (R00848, EC 1.1.5.3). Catalysed by glycerol-3-phosphate dehydrogenase: BOFE_06170.
1,2-Diacyl-sn-glycerol <=> 1,2-Diacyl-3-alpha-D-glucosyl-sn-glycerol. UDP-glucose + 1,2-Diacyl-sn-glycerol <=> UDP + 1,2-Diacyl-3-alpha-D-glucosyl-sn-glycerol (R10850, EC 2.4.1.337). Catalysed by 1,2-diacylglycerol 3-alpha-glucosyltransferase: BOFE_04070.
N-Acetyl-D-glucosamine 6-phosphate <=> D-Glucosamine 6-phosphate. N-Acetyl-D-glucosamine 6-phosphate + H2O <=> D-Glucosamine 6-phosphate + Acetate (R02059, EC 3.5.1.25). Catalysed by N-acetylglucosamine-6-phosphate deacetylase: nagA (BOFE_07080).
N-Acetyl-D-glucosamine 6-phosphate <=> N-Acetyl-D-mannosamine 6-phosphate (R02087, EC 5.1.3.9). Catalysed by N-acylglucosamine-6-phosphate 2-epimerase: nanE (BOFE_02290).
CDP-diacylglycerol <=> Phosphatidylglycerophosphate. CDP-diacylglycerol + sn-Glycerol 3-phosphate <=> CMP + Phosphatidylglycerophosphate (R01801, EC 2.7.8.5). Catalysed by CDP-diacylglycerol---glycerol-3-phosphate 3-phosphatidyltransferase: pgsA (BOFE_01530).
D-Glucose 6-phosphate <=> D-Fructose 6-phosphate (R00771, EC 5.3.1.9). Catalysed by glucose-6-phosphate isomerase: pgi.
Cys-Gly <=> Glycine + L-Cysteine. Cys-Gly + H2O <=> L-Cysteine + Glycine (R00899, EC 3.4.13.-). Catalysed by dipeptidase D: BOFE_02620.
R-S-Cysteinylglycine <=> S-Substituted L-cysteine. R-S-Cysteinylglycine + H2O <=> S-Substituted L-cysteine + Glycine (R04951, EC 3.4.13.-). Catalysed by dipeptidase D: BOFE_02620.
ITP <=> IMP. ITP + H2O <=> IMP + Diphosphate (R00720, EC 3.6.1.66). Catalysed by XTP/dITP diphosphohydrolase: BOFE_06130.
ITP <=> IDP. ATP + IDP <=> ADP + ITP (R00722, EC 2.7.4.6). Catalysed by nucleoside-diphosphate kinase: ndk.
Nicotinamide D-ribonucleotide <=> NAD+. ATP + Nicotinamide D-ribonucleotide <=> Diphosphate + NAD+ (R00137, EC 2.7.7.18). Catalysed by nicotinate-nucleotide adenylyltransferase: nadD.
Deoxycytidine <=> Deoxyuridine. Deoxycytidine + H2O <=> Deoxyuridine + Ammonia (R02485, EC 3.5.4.5). Catalysed by cytidine deaminase: cdd.
Deoxyuridine <=> dUMP. ATP + Deoxyuridine <=> ADP + dUMP (R02099, EC 2.7.1.21). Catalysed by thymidine kinase: BOFE_00660.
beta-D-Fructose 6-phosphate <=> alpha-D-Glucose 6-phosphate. alpha-D-Glucose 6-phosphate <=> beta-D-Fructose 6-phosphate (R02740, EC 5.3.1.9). Catalysed by glucose-6-phosphate isomerase: pgi.
UDP-N-acetylmuramoyl-L-alanine <=> UDP-N-acetylmuramoyl-L-alanyl-D-glutamate. ATP + UDP-N-acetylmuramoyl-L-alanine + D-Glutamate <=> ADP + Orthophosphate + UDP-N-acetylmuramoyl-L-alanyl-D-glutamate (R02783, EC 6.3.2.9). Catalysed by UDP-N-acetylmuramoylalanine--D-glutamate ligase: murD (BOFE_02830).
UDP-N-acetylmuramoyl-L-alanyl-gamma-D-glutamyl-L-lysine <=> UDPMurNAc(oyl-L-Ala-D-gamma-Glu-L-Lys-D-Ala-D-Ala). ATP + UDP-N-acetylmuramoyl-L-alanyl-gamma-D-glutamyl-L-lysine + D-Alanyl-D-alanine <=> ADP + Orthophosphate + UDPMurNAc(oyl-L-Ala-D-gamma-Glu-L-Lys-D-Ala-D-Ala) (R04573, EC 6.3.2.10). Catalysed by UDP-N-acetylmuramoyl-tripeptide--D-alanyl-D-alanine ligase: murF.
UDPMurNAc(oyl-L-Ala-D-gamma-Glu-L-Lys-D-Ala-D-Ala) <=> MurAc(oyl-L-Ala-D-gamma-Glu-L-Lys-D-Ala-D-Ala)-diphospho-undecaprenol. UDPMurNAc(oyl-L-Ala-D-gamma-Glu-L-Lys-D-Ala-D-Ala) + di-trans,poly-cis-Undecaprenyl phosphate <=> UMP + MurAc(oyl-L-Ala-D-gamma-Glu-L-Lys-D-Ala-D-Ala)-diphospho-undecaprenol (R05629, EC 2.7.8.13). Catalysed by phospho-N-acetylmuramoyl-pentapeptide-transferase: mraY.
MurAc(oyl-L-Ala-D-gamma-Glu-L-Lys-D-Ala-D-Ala)-diphospho-undecaprenol <=> Undecaprenyl-diphospho-N-acetylmuramoyl-(N-acetylglucosamine)-L-alanyl-gamma-D-glutamyl-L-lysyl-D-alanyl-D-alanine. MurAc(oyl-L-Ala-D-gamma-Glu-L-Lys-D-Ala-D-Ala)-diphospho-undecaprenol + UDP-N-acetyl-alpha-D-glucosamine <=> Undecaprenyl-diphospho-N-acetylmuramoyl-(N-acetylglucosamine)-L-alanyl-gamma-D-glutamyl-L-lysyl-D-alanyl-D-alanine + UDP (R05662, EC 2.4.1.227). Catalysed by UDP-N-acetylglucosamine--N-acetylmuramyl-(pentapeptide) pyrophosphoryl-undecaprenol N-acetylglucosamine transferase: murG.
XTP <=> Xanthosine 5'-phosphate. XTP + H2O <=> Xanthosine 5'-phosphate + Diphosphate (R02720, EC 3.6.1.66). Catalysed by XTP/dITP diphosphohydrolase: BOFE_06130.
Pantetheine <=> Pantetheine 4'-phosphate. ATP + Pantetheine <=> ADP + Pantetheine 4'-phosphate (R02971, EC 2.7.1.33). Catalysed by type III pantothenate kinase: coaX.
3-Mercaptolactate <=> Mercaptopyruvate. 3-Mercaptolactate + NAD+ <=> Mercaptopyruvate + NADH + H+ (R03104, EC 1.1.1.27). Catalysed by L-lactate dehydrogenase: ldh.
UDP-N-acetylmuramoyl-L-alanine <=> UDP-N-acetylmuramate. ATP + UDP-N-acetylmuramate + L-Alanine <=> ADP + Orthophosphate + UDP-N-acetylmuramoyl-L-alanine (R03193, EC 6.3.2.8). Catalysed by UDP-N-acetylmuramate--alanine ligase: murC (BOFE_00400).
2',3'-Cyclic AMP <=> 3'-AMP. 2',3'-Cyclic AMP + H2O <=> 3'-AMP (R03537, EC 3.1.4.16). Catalysed by 2',3'-cyclic-nucleotide 2'-phosphodiesterase: BOFE_03580.
2',3'-Cyclic UMP <=> 3'-UMP. 2',3'-Cyclic UMP + H2O <=> 3'-UMP (R03538, EC 3.1.4.16). Catalysed by 2',3'-cyclic-nucleotide 2'-phosphodiesterase: BOFE_03580.
Carbamate <=> Carbamoyl phosphate. ATP + Carbamate <=> ADP + Carbamoyl phosphate (R01395, EC 2.7.2.2). Catalysed by carbamate kinase: yqeA.
L-Selenocysteine <=> L-Alanine + Hydrogen selenide. L-Selenocysteine + Reduced acceptor <=> Hydrogen selenide + L-Alanine + Acceptor (R03599, EC 4.4.1.16). Catalysed by cysteine desulfurase / selenocysteine lyase: csd (BOFE_07720).
Glutaminyl-tRNA <=> L-Glutamyl-tRNA(Gln). Glutaminyl-tRNA + L-Glutamate + Orthophosphate + ADP <=> L-Glutamyl-tRNA(Gln) + L-Glutamine + ATP + H2O (R03905, EC 6.3.5.7). Catalysed by aspartyl-tRNA(Asn)/glutamyl-tRNA(Gln) amidotransferase subunit A: gatA (BOFE_05190); aspartyl-tRNA(Asn)/glutamyl-tRNA(Gln) amidotransferase subunit B: gatB (BOFE_05200); aspartyl-tRNA(Asn)/glutamyl-tRNA(Gln) amidotransferase subunit C: gatC (BOFE_05180).
2',3'-Cyclic CMP <=> 3'-CMP. 2',3'-Cyclic CMP + H2O <=> 3'-CMP (R03929, EC 3.1.4.16). Catalysed by 2',3'-cyclic-nucleotide 2'-phosphodiesterase: BOFE_03580.
L-Selenomethionine <=> Selenomethionyl-tRNA(Met). ATP + L-Selenomethionine + tRNA(Met) <=> AMP + Diphosphate + Selenomethionyl-tRNA(Met) (R04773, EC 6.1.1.10). Catalysed by methionyl-tRNA synthetase: metG (BOFE_02810).
2',3'-Cyclic GMP <=> Guanosine 3'-phosphate. 2',3'-Cyclic GMP + H2O <=> Guanosine 3'-phosphate (R05135, EC 3.1.4.16). Catalysed by 2',3'-cyclic-nucleotide 2'-phosphodiesterase: BOFE_03580.

## Other genes on the map
atpA (BOFE_07620): V-type ATP synthase alpha chain [K02117; EC 7.1.2.2, 7.2.2.1]
atpB (BOFE_07630): V/A-type H+/Na+-transporting ATPase subunit B [K02118]
atpD (BOFE_07640): V/A-type H+/Na+-transporting ATPase subunit D [K02120]
atpE (BOFE_07600): V/A-type H+/Na+-transporting ATPase subunit E [K02121]
atpI (BOFE_07650): V/A-type H+/Na+-transporting ATPase subunit I [K02123]
BOFE_07660: V/A-type H+/Na+-transporting ATPase subunit K [K02124]
nagB (BOFE_07070): glucosamine-6-phosphate deaminase [K02564; EC 3.5.99.6]
BOFE_07200: penicillin-binding protein [K03587; EC 3.4.16.4]
BOFE_01420: penicillin-binding protein [K05366; EC 2.4.99.28, 3.4.16.4]
BOFE_01560: penicillin-binding protein 2 [K05515; EC 3.4.16.4]
BOFE_02640: serine-type D-Ala-D-Ala carboxypeptidase [K07258; EC 3.4.16.4]
BOFE_02870: D-alanyl-D-alanine carboxypeptidase [K07260; EC 3.4.17.14]

## Modules complete in this genome
Adenine ribonucleotide biosynthesis, IMP => ADP,ATP (M00049)
Pyrimidine ribonucleotide biosynthesis, UMP => UDP/UTP,CDP/CTP (M00052)
Deoxyribonucleotide biosynthesis, ADP/GDP/CDP/UDP => dATP/dGTP/dCTP/dUTP (M00053)
beta-Oxidation, acyl-CoA synthesis (M00086)
Glycolysis, core module involving three-carbon compounds (M00002)
PRPP biosynthesis, ribose-5P => PRPP (M00005)
Pentose phosphate pathway, oxidative phase, glucose-6P => ribulose-5P (M00006)
Coenzyme A biosynthesis, pantothenate => CoA (M00120)
Phosphate acetyltransferase-acetate kinase pathway, acetyl-CoA => acetate (M00579)
Sulfur reduction, sulfur => sulfide (M00986)
